One subsystem of draftMeliloti (diCenzo-GC/Tn-Core), a genome-scale metabolic model of an organism or community that the file does not name: 7 reactions and 5 genes.
The model file names no subsystems; reactions are grouped by the subsystem or pathway that their identifiers have in BiGG, VMH, KEGG or MetaCyc, so a group may be only a fragment of its pathway.

1. ATP:4-amino-5-hydroxymethyl-2-methylpyrimidine 5-phosphotransferase, EC 2.7.1.49
   ATP + Toxopyrimidine <=> H+ + ADP + 4-Amino-5-phosphomethyl-2-methylpyrimidine  (cytosol)
   Genes: smb20962
   Note: PROTEIN_ASSOCIATION:smb20962

2. ATP:4-amino-2-methyl-5-phosphomethylpyrimidine phosphotransferase, EC 2.7.4.7
   H+ + ATP + 4-Amino-5-phosphomethyl-2-methylpyrimidine <=> ADP + 4-Amino-2-methyl-5-diphosphomethylpyrimidine  (cytosol)
   Genes: smb20962
   Note: PROTEIN_ASSOCIATION:smb20962

3. 2 methyl 4 amino 5 hydroxymethylpyrimidine diphosphate 4 methyl 5 2 phosphoethyl thiazole 2 methyl 4 aminopyridine 5 methenyltransferase, EC 2.5.1.3
   4-Methyl-5--2-phosphoethyl-thiazole + 4-Amino-2-methyl-5-diphosphomethylpyrimidine <=> PPi + Thiamine phosphate  (cytosol)
   Genes: smb20618
   Note: PROTEIN_ASSOCIATION:smb20618

4. ATP:thiamin-phosphate phosphotransferase, EC 2.7.4.16
   H+ + ATP + Thiamine phosphate => ADP + TPP  (cytosol)
   Genes: unknown gene
   Note: PROTEIN_ASSOCIATION:Unknown

5. ATP thiamine diphosphotransferase, EC 2.7.6.2
   ATP + Thiamin <=> H+ + TPP + AMP  (cytosol)
   Genes: smc03867
   Note: PROTEIN_ASSOCIATION:smc03867

6. glycine oxidase, EC 1.4.3.19
   Glycine => 3 H+ + Iminoglycine  (cytosol)
   Genes: smb20616
   Note: PROTEIN_ASSOCIATION:smb20616

7. 1-Deoxy-D-xylulose-5-phosphate pyruvate-lyase (carboxylating), EC 2.2.1.7
   H+ + Pyruvate + Glyceraldehyde3-phosphate => CO2 + 1-deoxy-D-xylulose5-phosphate  (cytosol)
   Genes: smc00972
   Note: PROTEIN_ASSOCIATION:smc00972

Subsystem: Thiamine metabolism